SRR9205642.asm1 (Gibbons-Lab/2021_microbiome_course_data): Nucleotides
Organism: an organism or community that the file does not name
7 reactions and 6 genes.
The model file names no subsystems; reactions are grouped by the subsystem or pathway that their identifiers have in BiGG, VMH, KEGG or MetaCyc, so a group may be only a fragment of its pathway.

- DAMP + DATP <=> 2 DADP in the cytosol. Adenylate kinase (d form), encoded by k141_21_103.
- ADPglucose + H2O => AMP + D-Glucose 1-phosphate + 2 H+ in the cytosol. ADPglucose diphosphatase (EC 3.6.1.13, 3.6.1.21, 3.6.1.9), no gene assigned.
- H2O + 3'-Phosphoadenylyl sulfate => Adenosine 5'-phosphosulfate + Phosphate in the cytosol. 3'-Phospho-5'-adenylyl sulfate 3'-phosphohydrolase (EC 3.1.3.7), encoded by k141_49_140.
- CMP + CTP <=> 2 CDP in the cytosol. Adenylate kinase, encoded by k141_21_103.
- CTP + DCMP <=> CDP + DCDP in the cytosol. Adenylate kinase, encoded by k141_21_103.
- DUDP + H2O => DUMP + H+ + Phosphate in the cytosol. Nucleoside-diphosphatase (dUDP) (EC 3.6.1.23), encoded by k141_17_85.
- ATP + H+ + Sulfate => Adenosine 5'-phosphosulfate + Diphosphate in the cytosol. Sulfate adenylyltransferase (EC 2.7.7.4), encoded by k141_49_138 or (k141_49_136 and k141_49_137).